One subsystem of AGORA 1.03 Bacteroides xylanisolvens XB1A, a genome-scale metabolic model of Bacteroides xylanisolvens XB1A: 10 reactions and 8 genes.

1. 1-deoxy-D-xylulose 5-phosphate synthase, EC 2.2.1.7
   Glyceraldehyde 3-phosphate + H+ + pyruvate => CO2 + 1-deoxy-D-xylulose 5-phosphate  (cytosol)
   Genes: 657309.4.peg.2008 or 657309.4.peg.3364

2. 1-deoxy-D-xylulose reductoisomerase, reversible
   1-deoxy-D-xylulose 5-phosphate + H+ + NADPH <=> 2-C-methyl-D-erythritol 4-phosphate + NADP+  (cytosol)
   Genes: 657309.4.peg.114

3. 2-C-methyl-D-erythritol 4-phosphate cytidylyltransferase, EC 2.7.7.60
   2-C-methyl-D-erythritol 4-phosphate + CTP + H+ => 4-(cytidine 5-diphospho)-2-C-methyl-D-erythritol + Diphosphate  (cytosol)
   Genes: 657309.4.peg.1860

4. 4-(cytidine 5-diphospho)-2-C-methyl-D-erythritol kinase, EC 2.7.1.148
   4-(cytidine 5-diphospho)-2-C-methyl-D-erythritol + ATP => 2-phospho-4-(cytidine 5-diphospho)-2-C-methyl-D-erythritol + ADP + H+  (cytosol)
   Genes: 657309.4.peg.1838

5. 2-C-methyl-D-erythritol 2,4-cyclodiphosphate synthase, EC 4.6.1.12
   2-phospho-4-(cytidine 5-diphospho)-2-C-methyl-D-erythritol => 2-C-methyl-D-erythritol 2,4-cyclodiphosphate + CMP  (cytosol)
   Genes: 657309.4.peg.1801

6. 2C-methyl-D-erythritol 2,4 cyclodiphosphate dehydratase
   2-C-methyl-D-erythritol 2,4-cyclodiphosphate + NADH => 1-hydroxy-2-methyl-2-(E)-butenyl 4-diphosphate + H2O + NAD+  (cytosol)
   Genes: 657309.4.peg.489

7. 1-hydroxy-2-methyl-2-(E)-butenyl 4-diphosphate reductase (dmpp), EC 1.17.1.2
   1-hydroxy-2-methyl-2-(E)-butenyl 4-diphosphate + H+ + NADH => Dimethylallyl diphosphate + H2O + NAD+  (cytosol)
   Genes: 657309.4.peg.4819

8. 4-hydroxy-3-methylbut-2-enyl diphosphate reductase (NADP), reversible
   1-hydroxy-2-methyl-2-(E)-butenyl 4-diphosphate + H+ + NADPH <=> Dimethylallyl diphosphate + H2O + NADP+  (cytosol)
   Genes: 657309.4.peg.4819

9. 1-hydroxy-2-methyl-2-(E)-butenyl 4-diphosphate reductase (ipdp), EC 1.17.1.2
   1-hydroxy-2-methyl-2-(E)-butenyl 4-diphosphate + H+ + NADH => H2O + Isopentenyl diphosphate + NAD+  (cytosol)
   Genes: 657309.4.peg.4819

10. isopentenyl-diphosphateNAD(P)+ oxidoreductase
   1-hydroxy-2-methyl-2-(E)-butenyl 4-diphosphate + H+ + NADPH => H2O + Isopentenyl diphosphate + NADP+  (cytosol)
   Genes: 657309.4.peg.4819

Genes: 657309.4.peg.1838, 657309.4.peg.4819, 657309.4.peg.114, 657309.4.peg.2008, 657309.4.peg.3364, 657309.4.peg.489, 657309.4.peg.1801, 657309.4.peg.1860

Subsystem: Terpenoid backbone biosynthesis